Toluene degradation - Burkholderia sp. KJ006
KEGG pathway buk00623
Organism: Burkholderia sp. KJ006 (Prokaryotes > Bacteria > Betaproteobacteria > Burkholderia)
The steps and any description are KEGG's general ones. This genome's genes are matched to them by orthology.
Class: Metabolism > Xenobiotics biodegradation and metabolism

Reactions:
  4-Methylcatechol => 3-Methyl-cis,cis-hexadienedioate. 4-Methylcatechol + Oxygen <=> 3-Methyl-cis,cis-hexadienedioate (R05299, EC 1.13.11.1). Catalysed by catechol 1,2-dioxygenase: MYA_5337, MYA_3859.
  3-Chloro-2-methyldienelactone => 3-Chloro-2-methylmaleylacetate. 3-Chloro-2-methyldienelactone + H2O <=> 3-Chloro-2-methylmaleylacetate (R09220, EC 3.1.1.45). Catalysed by carboxymethylenebutenolidase: MYA_0200, MYA_5094, MYA_4001, MYA_5861.
  2-Chloro-5-methyl-cis-dienelactone => 2-Chloro-5-methylmaleylacetate. 2-Chloro-5-methyl-cis-dienelactone + H2O <=> 2-Chloro-5-methylmaleylacetate (R09222, EC 3.1.1.45). Catalysed by carboxymethylenebutenolidase: MYA_0200, MYA_5094, MYA_4001, MYA_5861.
